AGORA2 Escherichia coli 97 0259: Urea cycle
Organism: Escherichia coli 97 0259
9 reactions and 18 genes.

- Acetyl-CoA + L-glutamate -> N-acetyl-L-glutamate(2-) + CoA + H+ in the cytosol. N-acetylglutamate synthase (EC 2.3.1.1), encoded by 869672.4.2959_1.peg. MetaNetX MNXR30582.
- N(2)-acetyl-L-ornithine + H2O <-> Acetate + Ornithine in the cytosol. Acetylornithine deacetylase, reversible (EC 3.5.1.14, 3.5.1.16), encoded by 869672.4.1223_10.peg or 869672.4.266_14.peg or 869672.4.3110_14.peg or 869672.4.3703_8.peg. MetaNetX MNXR30607.
- L-arginine + Glycine <-> guanidinoacetic acid + Ornithine in the cytosol. Glycine Amidinotransferase, Cytosolic (EC 2.1.4.1), encoded by EC990741_RS20215 or EC990741_RS08200 or EC990741_RS02135 or EC990741_RS01200. MetaNetX MNXR100312.
- Carbamoyl phosphate + Ornithine <-> L-citrulline + H+ + phosphate in the cytosol. ornithine carbamoyltransferase (EC 2.1.3.3), encoded by 869672.4.2552_21.peg. MetaNetX MNXR51003.
- H+ + Ornithine -> CO2 + Putrescine in the cytosol. Ornithine Decarboxylase (EC 4.1.1.17), encoded by (WP_001366598.1 or EC990741_RS10810) or (WP_001120695.1 or EC990741_RS10060). Rhea 22967; KEGG R00670; MetaNetX MNXR102209.
- S-Adenosylmethioninamine + Putrescine -> 5-Methylthioadenosine + H+ + Spermidine in the cytosol. Spermidine Synthase (EC 2.5.1.16), encoded by WP_000818425.1 or EC990741_RS02690. KEGG R01920; MetaNetX MNXR95860.
- 2-acetamido-5-oxopentanoate + NADP+ + phosphate <-> N-acetyl-L-gamma-glutamyl phosphate(3-) + H+ + NADPH in the cytosol. N-acetyl-g-glutamyl-phosphate reductase (EC 1.2.1.38), encoded by 869672.4.4758_5.peg. MetaNetX MNXR571.
- L-Glutamate 5-semialdehyde -> 1-Pyrroline-5-carboxylate + H2O + H+ in the cytosol. L-Glutamate 5-Semialdehyde Dehydratase (Spontaneous), no gene assigned. Rhea 28237; KEGG R03314; MetaNetX MNXR99897.
- L-glutamine + Pyruvate -> 2-oxoglutaramate + L-alanine in the cytosol. L-Glutamine:Pyruvate Aminotransferase (EC 2.6.1.15), encoded by WP_000069241.1. KEGG R00576; MetaNetX MNXR105309.